One subsystem of ecModel (SysBioChalmers/EnzymeConstrained_humanModels), a genome-scale metabolic model of Homo sapiens: 1270 reactions and 16 genes (part 6 of 6).

1070. (No9)
   0.00023148 prot_A0A087WXM9 [extracellular] + pmet_HMR_0397 [cytosol] -> ATP [cytosol] + CoA [cytosol] + linoleate [cytosol]
   Genes: MEIKIN

1071. (arm)
   AMP + gamma-linolenoyl-CoA + PPi -> pmet_HMR_0401  (cytosol)
   Genes: ACSL4 or ACSBG1 or ACSL3 or ACSBG2 or SLC27A2 or ACSL1 or ACSL6 or ACSL5 or MEIKIN

1072. (No1)
   0.00023148 prot_O60488 [extracellular] + pmet_HMR_0401 [cytosol] -> ATP [cytosol] + CoA [cytosol] + gamma-linolenate [cytosol]
   Genes: ACSL4

1073. (reversible) (arm)
   ATP + CoA + gamma-linolenate -> pmet_HMR_0401_REV  (cytosol)
   Genes: ACSL4 or ACSBG1 or ACSL3 or ACSBG2 or SLC27A2 or ACSL1 or ACSL6 or ACSL5 or MEIKIN

1074. (reversible) (No1)
   0.0095785 prot_O60488 [extracellular] + pmet_HMR_0401_REV [cytosol] -> AMP [cytosol] + gamma-linolenoyl-CoA [cytosol] + PPi [cytosol]
   Genes: ACSL4

1075. (reversible) (No2)
   0.0095785 prot_Q96GR2 [extracellular] + pmet_HMR_0401_REV [cytosol] -> AMP [cytosol] + gamma-linolenoyl-CoA [cytosol] + PPi [cytosol]
   Genes: ACSBG1

1076. (reversible) (No3)
   0.0095785 prot_O95573 [extracellular] + pmet_HMR_0401_REV [cytosol] -> AMP [cytosol] + gamma-linolenoyl-CoA [cytosol] + PPi [cytosol]
   Genes: ACSL3

1077. (reversible) (No4)
   0.0095785 prot_Q5FVE4 [extracellular] + pmet_HMR_0401_REV [cytosol] -> AMP [cytosol] + gamma-linolenoyl-CoA [cytosol] + PPi [cytosol]
   Genes: ACSBG2

1078. (reversible) (No5)
   0.0095785 prot_O14975 [extracellular] + pmet_HMR_0401_REV [cytosol] -> AMP [cytosol] + gamma-linolenoyl-CoA [cytosol] + PPi [cytosol]
   Genes: SLC27A2

1079. (reversible) (No6)
   0.0095785 prot_P33121 [extracellular] + pmet_HMR_0401_REV [cytosol] -> AMP [cytosol] + gamma-linolenoyl-CoA [cytosol] + PPi [cytosol]
   Genes: ACSL1

1080. (reversible) (No7)
   0.0095785 prot_Q9UKU0 [extracellular] + pmet_HMR_0401_REV [cytosol] -> AMP [cytosol] + gamma-linolenoyl-CoA [cytosol] + PPi [cytosol]
   Genes: ACSL6

1081. (reversible) (No8)
   0.0095785 prot_Q9ULC5 [extracellular] + pmet_HMR_0401_REV [cytosol] -> AMP [cytosol] + gamma-linolenoyl-CoA [cytosol] + PPi [cytosol]
   Genes: ACSL5

1082. (reversible) (No9)
   0.0095785 prot_A0A087WXM9 [extracellular] + pmet_HMR_0401_REV [cytosol] -> AMP [cytosol] + gamma-linolenoyl-CoA [cytosol] + PPi [cytosol]
   Genes: MEIKIN

1083. (No2)
   0.00023148 prot_Q96GR2 [extracellular] + pmet_HMR_0401 [cytosol] -> ATP [cytosol] + CoA [cytosol] + gamma-linolenate [cytosol]
   Genes: ACSBG1

1084. (No3)
   0.00023148 prot_O95573 [extracellular] + pmet_HMR_0401 [cytosol] -> ATP [cytosol] + CoA [cytosol] + gamma-linolenate [cytosol]
   Genes: ACSL3

1085. (No4)
   0.00023148 prot_Q5FVE4 [extracellular] + pmet_HMR_0401 [cytosol] -> ATP [cytosol] + CoA [cytosol] + gamma-linolenate [cytosol]
   Genes: ACSBG2

1086. (No5)
   0.00023148 prot_O14975 [extracellular] + pmet_HMR_0401 [cytosol] -> ATP [cytosol] + CoA [cytosol] + gamma-linolenate [cytosol]
   Genes: SLC27A2

1087. (No6)
   0.00023148 prot_P33121 [extracellular] + pmet_HMR_0401 [cytosol] -> ATP [cytosol] + CoA [cytosol] + gamma-linolenate [cytosol]
   Genes: ACSL1

1088. (No7)
   0.00023148 prot_Q9UKU0 [extracellular] + pmet_HMR_0401 [cytosol] -> ATP [cytosol] + CoA [cytosol] + gamma-linolenate [cytosol]
   Genes: ACSL6

1089. (No8)
   0.00023148 prot_Q9ULC5 [extracellular] + pmet_HMR_0401 [cytosol] -> ATP [cytosol] + CoA [cytosol] + gamma-linolenate [cytosol]
   Genes: ACSL5

1090. (No9)
   0.00023148 prot_A0A087WXM9 [extracellular] + pmet_HMR_0401 [cytosol] -> ATP [cytosol] + CoA [cytosol] + gamma-linolenate [cytosol]
   Genes: MEIKIN

1091. (arm)
   AMP + dihomo-gamma-linolenoyl-CoA + PPi -> pmet_HMR_0405  (cytosol)
   Genes: ACSL4 or ACSBG1 or ACSL3 or ACSBG2 or SLC27A2 or ACSL1 or ACSL6 or ACSL5 or MEIKIN

1092. (No1)
   0.00023148 prot_O60488 [extracellular] + pmet_HMR_0405 [cytosol] -> ATP [cytosol] + CoA [cytosol] + dihomo-gamma-linolenate [cytosol]
   Genes: ACSL4

1093. (reversible) (arm)
   ATP + CoA + dihomo-gamma-linolenate -> pmet_HMR_0405_REV  (cytosol)
   Genes: ACSL4 or ACSBG1 or ACSL3 or ACSBG2 or SLC27A2 or ACSL1 or ACSL6 or ACSL5 or MEIKIN

1094. (reversible) (No1)
   0.0095785 prot_O60488 [extracellular] + pmet_HMR_0405_REV [cytosol] -> AMP [cytosol] + dihomo-gamma-linolenoyl-CoA [cytosol] + PPi [cytosol]
   Genes: ACSL4

1095. (reversible) (No2)
   0.0095785 prot_Q96GR2 [extracellular] + pmet_HMR_0405_REV [cytosol] -> AMP [cytosol] + dihomo-gamma-linolenoyl-CoA [cytosol] + PPi [cytosol]
   Genes: ACSBG1

1096. (reversible) (No3)
   0.0095785 prot_O95573 [extracellular] + pmet_HMR_0405_REV [cytosol] -> AMP [cytosol] + dihomo-gamma-linolenoyl-CoA [cytosol] + PPi [cytosol]
   Genes: ACSL3

1097. (reversible) (No4)
   0.0095785 prot_Q5FVE4 [extracellular] + pmet_HMR_0405_REV [cytosol] -> AMP [cytosol] + dihomo-gamma-linolenoyl-CoA [cytosol] + PPi [cytosol]
   Genes: ACSBG2

1098. (reversible) (No5)
   0.0095785 prot_O14975 [extracellular] + pmet_HMR_0405_REV [cytosol] -> AMP [cytosol] + dihomo-gamma-linolenoyl-CoA [cytosol] + PPi [cytosol]
   Genes: SLC27A2

1099. (reversible) (No6)
   0.0095785 prot_P33121 [extracellular] + pmet_HMR_0405_REV [cytosol] -> AMP [cytosol] + dihomo-gamma-linolenoyl-CoA [cytosol] + PPi [cytosol]
   Genes: ACSL1

1100. (reversible) (No7)
   0.0095785 prot_Q9UKU0 [extracellular] + pmet_HMR_0405_REV [cytosol] -> AMP [cytosol] + dihomo-gamma-linolenoyl-CoA [cytosol] + PPi [cytosol]
   Genes: ACSL6

1101. (reversible) (No8)
   0.0095785 prot_Q9ULC5 [extracellular] + pmet_HMR_0405_REV [cytosol] -> AMP [cytosol] + dihomo-gamma-linolenoyl-CoA [cytosol] + PPi [cytosol]
   Genes: ACSL5

1102. (reversible) (No9)
   0.0095785 prot_A0A087WXM9 [extracellular] + pmet_HMR_0405_REV [cytosol] -> AMP [cytosol] + dihomo-gamma-linolenoyl-CoA [cytosol] + PPi [cytosol]
   Genes: MEIKIN

1103. (No2)
   0.00023148 prot_Q96GR2 [extracellular] + pmet_HMR_0405 [cytosol] -> ATP [cytosol] + CoA [cytosol] + dihomo-gamma-linolenate [cytosol]
   Genes: ACSBG1

1104. (No3)
   0.00023148 prot_O95573 [extracellular] + pmet_HMR_0405 [cytosol] -> ATP [cytosol] + CoA [cytosol] + dihomo-gamma-linolenate [cytosol]
   Genes: ACSL3

1105. (No4)
   0.00023148 prot_Q5FVE4 [extracellular] + pmet_HMR_0405 [cytosol] -> ATP [cytosol] + CoA [cytosol] + dihomo-gamma-linolenate [cytosol]
   Genes: ACSBG2

1106. (No5)
   0.00023148 prot_O14975 [extracellular] + pmet_HMR_0405 [cytosol] -> ATP [cytosol] + CoA [cytosol] + dihomo-gamma-linolenate [cytosol]
   Genes: SLC27A2

1107. (No6)
   0.00023148 prot_P33121 [extracellular] + pmet_HMR_0405 [cytosol] -> ATP [cytosol] + CoA [cytosol] + dihomo-gamma-linolenate [cytosol]
   Genes: ACSL1

1108. (No7)
   0.00023148 prot_Q9UKU0 [extracellular] + pmet_HMR_0405 [cytosol] -> ATP [cytosol] + CoA [cytosol] + dihomo-gamma-linolenate [cytosol]
   Genes: ACSL6

1109. (No8)
   0.00023148 prot_Q9ULC5 [extracellular] + pmet_HMR_0405 [cytosol] -> ATP [cytosol] + CoA [cytosol] + dihomo-gamma-linolenate [cytosol]
   Genes: ACSL5

1110. (No9)
   0.00023148 prot_A0A087WXM9 [extracellular] + pmet_HMR_0405 [cytosol] -> ATP [cytosol] + CoA [cytosol] + dihomo-gamma-linolenate [cytosol]
   Genes: MEIKIN

1111. (arm)
   AMP + arachidonyl-CoA + PPi -> pmet_HMR_0409  (cytosol)
   Genes: ACSL4 or ACSBG1 or ACSL3 or ACSBG2 or SLC27A2 or ACSL1 or ACSL6 or ACSL5 or MEIKIN

1112. (No1)
   0.00023148 prot_O60488 [extracellular] + pmet_HMR_0409 [cytosol] -> arachidonate [cytosol] + ATP [cytosol] + CoA [cytosol]
   Genes: ACSL4

1113. (reversible) (arm)
   arachidonate + ATP + CoA -> pmet_HMR_0409_REV  (cytosol)
   Genes: ACSL4 or ACSBG1 or ACSL3 or ACSBG2 or SLC27A2 or ACSL1 or ACSL6 or ACSL5 or MEIKIN

1114. (reversible) (No1)
   0.0095785 prot_O60488 [extracellular] + pmet_HMR_0409_REV [cytosol] -> AMP [cytosol] + arachidonyl-CoA [cytosol] + PPi [cytosol]
   Genes: ACSL4

1115. (reversible) (No2)
   0.0095785 prot_Q96GR2 [extracellular] + pmet_HMR_0409_REV [cytosol] -> AMP [cytosol] + arachidonyl-CoA [cytosol] + PPi [cytosol]
   Genes: ACSBG1

1116. (reversible) (No3)
   0.0095785 prot_O95573 [extracellular] + pmet_HMR_0409_REV [cytosol] -> AMP [cytosol] + arachidonyl-CoA [cytosol] + PPi [cytosol]
   Genes: ACSL3

1117. (reversible) (No4)
   0.0095785 prot_Q5FVE4 [extracellular] + pmet_HMR_0409_REV [cytosol] -> AMP [cytosol] + arachidonyl-CoA [cytosol] + PPi [cytosol]
   Genes: ACSBG2

1118. (reversible) (No5)
   0.0095785 prot_O14975 [extracellular] + pmet_HMR_0409_REV [cytosol] -> AMP [cytosol] + arachidonyl-CoA [cytosol] + PPi [cytosol]
   Genes: SLC27A2

1119. (reversible) (No6)
   0.0095785 prot_P33121 [extracellular] + pmet_HMR_0409_REV [cytosol] -> AMP [cytosol] + arachidonyl-CoA [cytosol] + PPi [cytosol]
   Genes: ACSL1

1120. (reversible) (No7)
   0.0095785 prot_Q9UKU0 [extracellular] + pmet_HMR_0409_REV [cytosol] -> AMP [cytosol] + arachidonyl-CoA [cytosol] + PPi [cytosol]
   Genes: ACSL6

1121. (reversible) (No8)
   0.0095785 prot_Q9ULC5 [extracellular] + pmet_HMR_0409_REV [cytosol] -> AMP [cytosol] + arachidonyl-CoA [cytosol] + PPi [cytosol]
   Genes: ACSL5

1122. (reversible) (No9)
   0.0095785 prot_A0A087WXM9 [extracellular] + pmet_HMR_0409_REV [cytosol] -> AMP [cytosol] + arachidonyl-CoA [cytosol] + PPi [cytosol]
   Genes: MEIKIN

1123. (No2)
   0.00023148 prot_Q96GR2 [extracellular] + pmet_HMR_0409 [cytosol] -> arachidonate [cytosol] + ATP [cytosol] + CoA [cytosol]
   Genes: ACSBG1

1124. (No3)
   0.00023148 prot_O95573 [extracellular] + pmet_HMR_0409 [cytosol] -> arachidonate [cytosol] + ATP [cytosol] + CoA [cytosol]
   Genes: ACSL3

1125. (No4)
   0.00023148 prot_Q5FVE4 [extracellular] + pmet_HMR_0409 [cytosol] -> arachidonate [cytosol] + ATP [cytosol] + CoA [cytosol]
   Genes: ACSBG2

1126. (No5)
   0.00023148 prot_O14975 [extracellular] + pmet_HMR_0409 [cytosol] -> arachidonate [cytosol] + ATP [cytosol] + CoA [cytosol]
   Genes: SLC27A2

1127. (No6)
   0.00023148 prot_P33121 [extracellular] + pmet_HMR_0409 [cytosol] -> arachidonate [cytosol] + ATP [cytosol] + CoA [cytosol]
   Genes: ACSL1

1128. (No7)
   0.00023148 prot_Q9UKU0 [extracellular] + pmet_HMR_0409 [cytosol] -> arachidonate [cytosol] + ATP [cytosol] + CoA [cytosol]
   Genes: ACSL6

1129. (No8)
   0.00023148 prot_Q9ULC5 [extracellular] + pmet_HMR_0409 [cytosol] -> arachidonate [cytosol] + ATP [cytosol] + CoA [cytosol]
   Genes: ACSL5

1130. (No9)
   0.00023148 prot_A0A087WXM9 [extracellular] + pmet_HMR_0409 [cytosol] -> arachidonate [cytosol] + ATP [cytosol] + CoA [cytosol]
   Genes: MEIKIN

1131. (arm)
   (7Z,10Z,13Z,16Z)-docosatetraenoyl-CoA + AMP + PPi -> pmet_HMR_0413  (cytosol)
   Genes: ACSL4 or ACSBG1 or ACSL3 or ACSBG2 or SLC27A2 or ACSL1 or ACSL6 or ACSL5 or MEIKIN

1132. (No1)
   0.00023148 prot_O60488 [extracellular] + pmet_HMR_0413 [cytosol] -> adrenic acid [cytosol] + ATP [cytosol] + CoA [cytosol]
   Genes: ACSL4

1133. (reversible) (arm)
   adrenic acid + ATP + CoA -> pmet_HMR_0413_REV  (cytosol)
   Genes: ACSL4 or ACSBG1 or ACSL3 or ACSBG2 or SLC27A2 or ACSL1 or ACSL6 or ACSL5 or MEIKIN

1134. (reversible) (No1)
   0.0095785 prot_O60488 [extracellular] + pmet_HMR_0413_REV [cytosol] -> (7Z,10Z,13Z,16Z)-docosatetraenoyl-CoA [cytosol] + AMP [cytosol] + PPi [cytosol]
   Genes: ACSL4

1135. (reversible) (No2)
   0.0095785 prot_Q96GR2 [extracellular] + pmet_HMR_0413_REV [cytosol] -> (7Z,10Z,13Z,16Z)-docosatetraenoyl-CoA [cytosol] + AMP [cytosol] + PPi [cytosol]
   Genes: ACSBG1

1136. (reversible) (No3)
   0.0095785 prot_O95573 [extracellular] + pmet_HMR_0413_REV [cytosol] -> (7Z,10Z,13Z,16Z)-docosatetraenoyl-CoA [cytosol] + AMP [cytosol] + PPi [cytosol]
   Genes: ACSL3

1137. (reversible) (No4)
   0.0095785 prot_Q5FVE4 [extracellular] + pmet_HMR_0413_REV [cytosol] -> (7Z,10Z,13Z,16Z)-docosatetraenoyl-CoA [cytosol] + AMP [cytosol] + PPi [cytosol]
   Genes: ACSBG2

1138. (reversible) (No5)
   0.0095785 prot_O14975 [extracellular] + pmet_HMR_0413_REV [cytosol] -> (7Z,10Z,13Z,16Z)-docosatetraenoyl-CoA [cytosol] + AMP [cytosol] + PPi [cytosol]
   Genes: SLC27A2

1139. (reversible) (No6)
   0.0095785 prot_P33121 [extracellular] + pmet_HMR_0413_REV [cytosol] -> (7Z,10Z,13Z,16Z)-docosatetraenoyl-CoA [cytosol] + AMP [cytosol] + PPi [cytosol]
   Genes: ACSL1

1140. (reversible) (No7)
   0.0095785 prot_Q9UKU0 [extracellular] + pmet_HMR_0413_REV [cytosol] -> (7Z,10Z,13Z,16Z)-docosatetraenoyl-CoA [cytosol] + AMP [cytosol] + PPi [cytosol]
   Genes: ACSL6

1141. (reversible) (No8)
   0.0095785 prot_Q9ULC5 [extracellular] + pmet_HMR_0413_REV [cytosol] -> (7Z,10Z,13Z,16Z)-docosatetraenoyl-CoA [cytosol] + AMP [cytosol] + PPi [cytosol]
   Genes: ACSL5

1142. (reversible) (No9)
   0.0095785 prot_A0A087WXM9 [extracellular] + pmet_HMR_0413_REV [cytosol] -> (7Z,10Z,13Z,16Z)-docosatetraenoyl-CoA [cytosol] + AMP [cytosol] + PPi [cytosol]
   Genes: MEIKIN

1143. (No2)
   0.00023148 prot_Q96GR2 [extracellular] + pmet_HMR_0413 [cytosol] -> adrenic acid [cytosol] + ATP [cytosol] + CoA [cytosol]
   Genes: ACSBG1

1144. (No3)
   0.00023148 prot_O95573 [extracellular] + pmet_HMR_0413 [cytosol] -> adrenic acid [cytosol] + ATP [cytosol] + CoA [cytosol]
   Genes: ACSL3

1145. (No4)
   0.00023148 prot_Q5FVE4 [extracellular] + pmet_HMR_0413 [cytosol] -> adrenic acid [cytosol] + ATP [cytosol] + CoA [cytosol]
   Genes: ACSBG2

1146. (No5)
   0.00023148 prot_O14975 [extracellular] + pmet_HMR_0413 [cytosol] -> adrenic acid [cytosol] + ATP [cytosol] + CoA [cytosol]
   Genes: SLC27A2

1147. (No6)
   0.00023148 prot_P33121 [extracellular] + pmet_HMR_0413 [cytosol] -> adrenic acid [cytosol] + ATP [cytosol] + CoA [cytosol]
   Genes: ACSL1

1148. (No7)
   0.00023148 prot_Q9UKU0 [extracellular] + pmet_HMR_0413 [cytosol] -> adrenic acid [cytosol] + ATP [cytosol] + CoA [cytosol]
   Genes: ACSL6

1149. (No8)
   0.00023148 prot_Q9ULC5 [extracellular] + pmet_HMR_0413 [cytosol] -> adrenic acid [cytosol] + ATP [cytosol] + CoA [cytosol]
   Genes: ACSL5

1150. (No9)
   0.00023148 prot_A0A087WXM9 [extracellular] + pmet_HMR_0413 [cytosol] -> adrenic acid [cytosol] + ATP [cytosol] + CoA [cytosol]
   Genes: MEIKIN

1151. (arm)
   (9Z,12Z,15Z,18Z)-TTA + ATP + CoA -> pmet_HMR_0417  (cytosol)
   Genes: ACSL4 or ACSBG1 or ACSL3 or ACSBG2 or SLC27A2 or ACSL1 or ACSL6 or ACSL5 or MEIKIN

1152. (No1)
   0.0095785 prot_O60488 [extracellular] + pmet_HMR_0417 [cytosol] -> (9Z,12Z,15Z,18Z)-tetracosatetraenoyl-CoA [cytosol] + AMP [cytosol] + PPi [cytosol]
   Genes: ACSL4

1153. (reversible) (arm)
   (9Z,12Z,15Z,18Z)-tetracosatetraenoyl-CoA + AMP + PPi -> pmet_HMR_0417_REV  (cytosol)
   Genes: ACSL4 or ACSBG1 or ACSL3 or ACSBG2 or SLC27A2 or ACSL1 or ACSL6 or ACSL5 or MEIKIN

1154. (reversible) (No1)
   0.00023148 prot_O60488 [extracellular] + pmet_HMR_0417_REV [cytosol] -> (9Z,12Z,15Z,18Z)-TTA [cytosol] + ATP [cytosol] + CoA [cytosol]
   Genes: ACSL4

1155. (reversible) (No2)
   0.00023148 prot_Q96GR2 [extracellular] + pmet_HMR_0417_REV [cytosol] -> (9Z,12Z,15Z,18Z)-TTA [cytosol] + ATP [cytosol] + CoA [cytosol]
   Genes: ACSBG1

1156. (reversible) (No3)
   0.00023148 prot_O95573 [extracellular] + pmet_HMR_0417_REV [cytosol] -> (9Z,12Z,15Z,18Z)-TTA [cytosol] + ATP [cytosol] + CoA [cytosol]
   Genes: ACSL3

1157. (reversible) (No4)
   0.00023148 prot_Q5FVE4 [extracellular] + pmet_HMR_0417_REV [cytosol] -> (9Z,12Z,15Z,18Z)-TTA [cytosol] + ATP [cytosol] + CoA [cytosol]
   Genes: ACSBG2

1158. (reversible) (No5)
   0.00023148 prot_O14975 [extracellular] + pmet_HMR_0417_REV [cytosol] -> (9Z,12Z,15Z,18Z)-TTA [cytosol] + ATP [cytosol] + CoA [cytosol]
   Genes: SLC27A2

1159. (reversible) (No6)
   0.00023148 prot_P33121 [extracellular] + pmet_HMR_0417_REV [cytosol] -> (9Z,12Z,15Z,18Z)-TTA [cytosol] + ATP [cytosol] + CoA [cytosol]
   Genes: ACSL1

1160. (reversible) (No7)
   0.00023148 prot_Q9UKU0 [extracellular] + pmet_HMR_0417_REV [cytosol] -> (9Z,12Z,15Z,18Z)-TTA [cytosol] + ATP [cytosol] + CoA [cytosol]
   Genes: ACSL6

1161. (reversible) (No8)
   0.00023148 prot_Q9ULC5 [extracellular] + pmet_HMR_0417_REV [cytosol] -> (9Z,12Z,15Z,18Z)-TTA [cytosol] + ATP [cytosol] + CoA [cytosol]
   Genes: ACSL5

1162. (reversible) (No9)
   0.00023148 prot_A0A087WXM9 [extracellular] + pmet_HMR_0417_REV [cytosol] -> (9Z,12Z,15Z,18Z)-TTA [cytosol] + ATP [cytosol] + CoA [cytosol]
   Genes: MEIKIN

1163. (No2)
   0.0095785 prot_Q96GR2 [extracellular] + pmet_HMR_0417 [cytosol] -> (9Z,12Z,15Z,18Z)-tetracosatetraenoyl-CoA [cytosol] + AMP [cytosol] + PPi [cytosol]
   Genes: ACSBG1

1164. (No3)
   0.0095785 prot_O95573 [extracellular] + pmet_HMR_0417 [cytosol] -> (9Z,12Z,15Z,18Z)-tetracosatetraenoyl-CoA [cytosol] + AMP [cytosol] + PPi [cytosol]
   Genes: ACSL3

1165. (No4)
   0.0095785 prot_Q5FVE4 [extracellular] + pmet_HMR_0417 [cytosol] -> (9Z,12Z,15Z,18Z)-tetracosatetraenoyl-CoA [cytosol] + AMP [cytosol] + PPi [cytosol]
   Genes: ACSBG2

1166. (No5)
   0.0095785 prot_O14975 [extracellular] + pmet_HMR_0417 [cytosol] -> (9Z,12Z,15Z,18Z)-tetracosatetraenoyl-CoA [cytosol] + AMP [cytosol] + PPi [cytosol]
   Genes: SLC27A2

1167. (No6)
   0.0095785 prot_P33121 [extracellular] + pmet_HMR_0417 [cytosol] -> (9Z,12Z,15Z,18Z)-tetracosatetraenoyl-CoA [cytosol] + AMP [cytosol] + PPi [cytosol]
   Genes: ACSL1

1168. (No7)
   0.0095785 prot_Q9UKU0 [extracellular] + pmet_HMR_0417 [cytosol] -> (9Z,12Z,15Z,18Z)-tetracosatetraenoyl-CoA [cytosol] + AMP [cytosol] + PPi [cytosol]
   Genes: ACSL6

1169. (No8)
   0.0095785 prot_Q9ULC5 [extracellular] + pmet_HMR_0417 [cytosol] -> (9Z,12Z,15Z,18Z)-tetracosatetraenoyl-CoA [cytosol] + AMP [cytosol] + PPi [cytosol]
   Genes: ACSL5

1170. (No9)
   0.0095785 prot_A0A087WXM9 [extracellular] + pmet_HMR_0417 [cytosol] -> (9Z,12Z,15Z,18Z)-tetracosatetraenoyl-CoA [cytosol] + AMP [cytosol] + PPi [cytosol]
   Genes: MEIKIN

1171. (arm)
   (6Z,9Z,12Z,15Z,18Z)-TPA + ATP + CoA -> pmet_HMR_0421  (cytosol)
   Genes: ACSL4 or ACSBG1 or ACSL3 or ACSBG2 or SLC27A2 or ACSL1 or ACSL6 or ACSL5 or MEIKIN

1172. (No1)
   0.0095785 prot_O60488 [extracellular] + pmet_HMR_0421 [cytosol] -> (6Z,9Z,12Z,15Z,18Z)-tetracosapentaenoyl-CoA [cytosol] + AMP [cytosol] + PPi [cytosol]
   Genes: ACSL4

1173. (reversible) (arm)
   (6Z,9Z,12Z,15Z,18Z)-tetracosapentaenoyl-CoA + AMP + PPi -> pmet_HMR_0421_REV  (cytosol)
   Genes: ACSL4 or ACSBG1 or ACSL3 or ACSBG2 or SLC27A2 or ACSL1 or ACSL6 or ACSL5 or MEIKIN

1174. (reversible) (No1)
   0.00023148 prot_O60488 [extracellular] + pmet_HMR_0421_REV [cytosol] -> (6Z,9Z,12Z,15Z,18Z)-TPA [cytosol] + ATP [cytosol] + CoA [cytosol]
   Genes: ACSL4

1175. (reversible) (No2)
   0.00023148 prot_Q96GR2 [extracellular] + pmet_HMR_0421_REV [cytosol] -> (6Z,9Z,12Z,15Z,18Z)-TPA [cytosol] + ATP [cytosol] + CoA [cytosol]
   Genes: ACSBG1

1176. (reversible) (No3)
   0.00023148 prot_O95573 [extracellular] + pmet_HMR_0421_REV [cytosol] -> (6Z,9Z,12Z,15Z,18Z)-TPA [cytosol] + ATP [cytosol] + CoA [cytosol]
   Genes: ACSL3

1177. (reversible) (No4)
   0.00023148 prot_Q5FVE4 [extracellular] + pmet_HMR_0421_REV [cytosol] -> (6Z,9Z,12Z,15Z,18Z)-TPA [cytosol] + ATP [cytosol] + CoA [cytosol]
   Genes: ACSBG2

1178. (reversible) (No5)
   0.00023148 prot_O14975 [extracellular] + pmet_HMR_0421_REV [cytosol] -> (6Z,9Z,12Z,15Z,18Z)-TPA [cytosol] + ATP [cytosol] + CoA [cytosol]
   Genes: SLC27A2

1179. (reversible) (No6)
   0.00023148 prot_P33121 [extracellular] + pmet_HMR_0421_REV [cytosol] -> (6Z,9Z,12Z,15Z,18Z)-TPA [cytosol] + ATP [cytosol] + CoA [cytosol]
   Genes: ACSL1

1180. (reversible) (No7)
   0.00023148 prot_Q9UKU0 [extracellular] + pmet_HMR_0421_REV [cytosol] -> (6Z,9Z,12Z,15Z,18Z)-TPA [cytosol] + ATP [cytosol] + CoA [cytosol]
   Genes: ACSL6

1181. (reversible) (No8)
   0.00023148 prot_Q9ULC5 [extracellular] + pmet_HMR_0421_REV [cytosol] -> (6Z,9Z,12Z,15Z,18Z)-TPA [cytosol] + ATP [cytosol] + CoA [cytosol]
   Genes: ACSL5

1182. (reversible) (No9)
   0.00023148 prot_A0A087WXM9 [extracellular] + pmet_HMR_0421_REV [cytosol] -> (6Z,9Z,12Z,15Z,18Z)-TPA [cytosol] + ATP [cytosol] + CoA [cytosol]
   Genes: MEIKIN

1183. (No2)
   0.0095785 prot_Q96GR2 [extracellular] + pmet_HMR_0421 [cytosol] -> (6Z,9Z,12Z,15Z,18Z)-tetracosapentaenoyl-CoA [cytosol] + AMP [cytosol] + PPi [cytosol]
   Genes: ACSBG1

1184. (No3)
   0.0095785 prot_O95573 [extracellular] + pmet_HMR_0421 [cytosol] -> (6Z,9Z,12Z,15Z,18Z)-tetracosapentaenoyl-CoA [cytosol] + AMP [cytosol] + PPi [cytosol]
   Genes: ACSL3

1185. (No4)
   0.0095785 prot_Q5FVE4 [extracellular] + pmet_HMR_0421 [cytosol] -> (6Z,9Z,12Z,15Z,18Z)-tetracosapentaenoyl-CoA [cytosol] + AMP [cytosol] + PPi [cytosol]
   Genes: ACSBG2

1186. (No5)
   0.0095785 prot_O14975 [extracellular] + pmet_HMR_0421 [cytosol] -> (6Z,9Z,12Z,15Z,18Z)-tetracosapentaenoyl-CoA [cytosol] + AMP [cytosol] + PPi [cytosol]
   Genes: SLC27A2

1187. (No6)
   0.0095785 prot_P33121 [extracellular] + pmet_HMR_0421 [cytosol] -> (6Z,9Z,12Z,15Z,18Z)-tetracosapentaenoyl-CoA [cytosol] + AMP [cytosol] + PPi [cytosol]
   Genes: ACSL1

1188. (No7)
   0.0095785 prot_Q9UKU0 [extracellular] + pmet_HMR_0421 [cytosol] -> (6Z,9Z,12Z,15Z,18Z)-tetracosapentaenoyl-CoA [cytosol] + AMP [cytosol] + PPi [cytosol]
   Genes: ACSL6

1189. (No8)
   0.0095785 prot_Q9ULC5 [extracellular] + pmet_HMR_0421 [cytosol] -> (6Z,9Z,12Z,15Z,18Z)-tetracosapentaenoyl-CoA [cytosol] + AMP [cytosol] + PPi [cytosol]
   Genes: ACSL5

1190. (No9)
   0.0095785 prot_A0A087WXM9 [extracellular] + pmet_HMR_0421 [cytosol] -> (6Z,9Z,12Z,15Z,18Z)-tetracosapentaenoyl-CoA [cytosol] + AMP [cytosol] + PPi [cytosol]
   Genes: MEIKIN

1191. (arm)
   (4Z,7Z,10Z,13Z,16Z)-DPA + ATP + CoA -> pmet_HMR_0425  (cytosol)
   Genes: ACSL4 or ACSBG1 or ACSL3 or ACSBG2 or SLC27A2 or ACSL1 or ACSL6 or ACSL5 or MEIKIN

1192. (No1)
   0.0095785 prot_O60488 [extracellular] + pmet_HMR_0425 [cytosol] -> (4Z,7Z,10Z,13Z,16Z)-docosapentaenoyl-CoA [cytosol] + AMP [cytosol] + PPi [cytosol]
   Genes: ACSL4

1193. (reversible) (arm)
   (4Z,7Z,10Z,13Z,16Z)-docosapentaenoyl-CoA + AMP + PPi -> pmet_HMR_0425_REV  (cytosol)
   Genes: ACSL4 or ACSBG1 or ACSL3 or ACSBG2 or SLC27A2 or ACSL1 or ACSL6 or ACSL5 or MEIKIN

1194. (reversible) (No1)
   0.00023148 prot_O60488 [extracellular] + pmet_HMR_0425_REV [cytosol] -> (4Z,7Z,10Z,13Z,16Z)-DPA [cytosol] + ATP [cytosol] + CoA [cytosol]
   Genes: ACSL4

1195. (reversible) (No2)
   0.00023148 prot_Q96GR2 [extracellular] + pmet_HMR_0425_REV [cytosol] -> (4Z,7Z,10Z,13Z,16Z)-DPA [cytosol] + ATP [cytosol] + CoA [cytosol]
   Genes: ACSBG1

1196. (reversible) (No3)
   0.00023148 prot_O95573 [extracellular] + pmet_HMR_0425_REV [cytosol] -> (4Z,7Z,10Z,13Z,16Z)-DPA [cytosol] + ATP [cytosol] + CoA [cytosol]
   Genes: ACSL3

1197. (reversible) (No4)
   0.00023148 prot_Q5FVE4 [extracellular] + pmet_HMR_0425_REV [cytosol] -> (4Z,7Z,10Z,13Z,16Z)-DPA [cytosol] + ATP [cytosol] + CoA [cytosol]
   Genes: ACSBG2

1198. (reversible) (No5)
   0.00023148 prot_O14975 [extracellular] + pmet_HMR_0425_REV [cytosol] -> (4Z,7Z,10Z,13Z,16Z)-DPA [cytosol] + ATP [cytosol] + CoA [cytosol]
   Genes: SLC27A2

1199. (reversible) (No6)
   0.00023148 prot_P33121 [extracellular] + pmet_HMR_0425_REV [cytosol] -> (4Z,7Z,10Z,13Z,16Z)-DPA [cytosol] + ATP [cytosol] + CoA [cytosol]
   Genes: ACSL1

1200. (reversible) (No7)
   0.00023148 prot_Q9UKU0 [extracellular] + pmet_HMR_0425_REV [cytosol] -> (4Z,7Z,10Z,13Z,16Z)-DPA [cytosol] + ATP [cytosol] + CoA [cytosol]
   Genes: ACSL6

1201. (reversible) (No8)
   0.00023148 prot_Q9ULC5 [extracellular] + pmet_HMR_0425_REV [cytosol] -> (4Z,7Z,10Z,13Z,16Z)-DPA [cytosol] + ATP [cytosol] + CoA [cytosol]
   Genes: ACSL5

1202. (reversible) (No9)
   0.00023148 prot_A0A087WXM9 [extracellular] + pmet_HMR_0425_REV [cytosol] -> (4Z,7Z,10Z,13Z,16Z)-DPA [cytosol] + ATP [cytosol] + CoA [cytosol]
   Genes: MEIKIN

1203. (No2)
   0.0095785 prot_Q96GR2 [extracellular] + pmet_HMR_0425 [cytosol] -> (4Z,7Z,10Z,13Z,16Z)-docosapentaenoyl-CoA [cytosol] + AMP [cytosol] + PPi [cytosol]
   Genes: ACSBG1

1204. (No3)
   0.0095785 prot_O95573 [extracellular] + pmet_HMR_0425 [cytosol] -> (4Z,7Z,10Z,13Z,16Z)-docosapentaenoyl-CoA [cytosol] + AMP [cytosol] + PPi [cytosol]
   Genes: ACSL3

1205. (No4)
   0.0095785 prot_Q5FVE4 [extracellular] + pmet_HMR_0425 [cytosol] -> (4Z,7Z,10Z,13Z,16Z)-docosapentaenoyl-CoA [cytosol] + AMP [cytosol] + PPi [cytosol]
   Genes: ACSBG2

1206. (No5)
   0.0095785 prot_O14975 [extracellular] + pmet_HMR_0425 [cytosol] -> (4Z,7Z,10Z,13Z,16Z)-docosapentaenoyl-CoA [cytosol] + AMP [cytosol] + PPi [cytosol]
   Genes: SLC27A2

1207. (No6)
   0.0095785 prot_P33121 [extracellular] + pmet_HMR_0425 [cytosol] -> (4Z,7Z,10Z,13Z,16Z)-docosapentaenoyl-CoA [cytosol] + AMP [cytosol] + PPi [cytosol]
   Genes: ACSL1

1208. (No7)
   0.0095785 prot_Q9UKU0 [extracellular] + pmet_HMR_0425 [cytosol] -> (4Z,7Z,10Z,13Z,16Z)-docosapentaenoyl-CoA [cytosol] + AMP [cytosol] + PPi [cytosol]
   Genes: ACSL6

1209. (No8)
   0.0095785 prot_Q9ULC5 [extracellular] + pmet_HMR_0425 [cytosol] -> (4Z,7Z,10Z,13Z,16Z)-docosapentaenoyl-CoA [cytosol] + AMP [cytosol] + PPi [cytosol]
   Genes: ACSL5

1210. (No9)
   0.0095785 prot_A0A087WXM9 [extracellular] + pmet_HMR_0425 [cytosol] -> (4Z,7Z,10Z,13Z,16Z)-docosapentaenoyl-CoA [cytosol] + AMP [cytosol] + PPi [cytosol]
   Genes: MEIKIN

1211. (arm)
   (11Z,14Z)-eicosadienoic acid + ATP + CoA -> pmet_HMR_0429  (cytosol)
   Genes: ACSL4 or ACSBG1 or ACSL3 or ACSBG2 or SLC27A2 or ACSL1 or ACSL6 or ACSL5 or MEIKIN

1212. (No1)
   0.0095785 prot_O60488 [extracellular] + pmet_HMR_0429 [cytosol] -> (11Z,14Z)-eicosadienoyl-CoA [cytosol] + AMP [cytosol] + PPi [cytosol]
   Genes: ACSL4

1213. (reversible) (arm)
   (11Z,14Z)-eicosadienoyl-CoA + AMP + PPi -> pmet_HMR_0429_REV  (cytosol)
   Genes: ACSL4 or ACSBG1 or ACSL3 or ACSBG2 or SLC27A2 or ACSL1 or ACSL6 or ACSL5 or MEIKIN

1214. (reversible) (No1)
   0.00023148 prot_O60488 [extracellular] + pmet_HMR_0429_REV [cytosol] -> (11Z,14Z)-eicosadienoic acid [cytosol] + ATP [cytosol] + CoA [cytosol]
   Genes: ACSL4

1215. (reversible) (No2)
   0.00023148 prot_Q96GR2 [extracellular] + pmet_HMR_0429_REV [cytosol] -> (11Z,14Z)-eicosadienoic acid [cytosol] + ATP [cytosol] + CoA [cytosol]
   Genes: ACSBG1

1216. (reversible) (No3)
   0.00023148 prot_O95573 [extracellular] + pmet_HMR_0429_REV [cytosol] -> (11Z,14Z)-eicosadienoic acid [cytosol] + ATP [cytosol] + CoA [cytosol]
   Genes: ACSL3

1217. (reversible) (No4)
   0.00023148 prot_Q5FVE4 [extracellular] + pmet_HMR_0429_REV [cytosol] -> (11Z,14Z)-eicosadienoic acid [cytosol] + ATP [cytosol] + CoA [cytosol]
   Genes: ACSBG2

1218. (reversible) (No5)
   0.00023148 prot_O14975 [extracellular] + pmet_HMR_0429_REV [cytosol] -> (11Z,14Z)-eicosadienoic acid [cytosol] + ATP [cytosol] + CoA [cytosol]
   Genes: SLC27A2

1219. (reversible) (No6)
   0.00023148 prot_P33121 [extracellular] + pmet_HMR_0429_REV [cytosol] -> (11Z,14Z)-eicosadienoic acid [cytosol] + ATP [cytosol] + CoA [cytosol]
   Genes: ACSL1

1220. (reversible) (No7)
   0.00023148 prot_Q9UKU0 [extracellular] + pmet_HMR_0429_REV [cytosol] -> (11Z,14Z)-eicosadienoic acid [cytosol] + ATP [cytosol] + CoA [cytosol]
   Genes: ACSL6

1221. (reversible) (No8)
   0.00023148 prot_Q9ULC5 [extracellular] + pmet_HMR_0429_REV [cytosol] -> (11Z,14Z)-eicosadienoic acid [cytosol] + ATP [cytosol] + CoA [cytosol]
   Genes: ACSL5

1222. (reversible) (No9)
   0.00023148 prot_A0A087WXM9 [extracellular] + pmet_HMR_0429_REV [cytosol] -> (11Z,14Z)-eicosadienoic acid [cytosol] + ATP [cytosol] + CoA [cytosol]
   Genes: MEIKIN

1223. (No2)
   0.0095785 prot_Q96GR2 [extracellular] + pmet_HMR_0429 [cytosol] -> (11Z,14Z)-eicosadienoyl-CoA [cytosol] + AMP [cytosol] + PPi [cytosol]
   Genes: ACSBG1

1224. (No3)
   0.0095785 prot_O95573 [extracellular] + pmet_HMR_0429 [cytosol] -> (11Z,14Z)-eicosadienoyl-CoA [cytosol] + AMP [cytosol] + PPi [cytosol]
   Genes: ACSL3

1225. (No4)
   0.0095785 prot_Q5FVE4 [extracellular] + pmet_HMR_0429 [cytosol] -> (11Z,14Z)-eicosadienoyl-CoA [cytosol] + AMP [cytosol] + PPi [cytosol]
   Genes: ACSBG2

1226. (No5)
   0.0095785 prot_O14975 [extracellular] + pmet_HMR_0429 [cytosol] -> (11Z,14Z)-eicosadienoyl-CoA [cytosol] + AMP [cytosol] + PPi [cytosol]
   Genes: SLC27A2

1227. (No6)
   0.0095785 prot_P33121 [extracellular] + pmet_HMR_0429 [cytosol] -> (11Z,14Z)-eicosadienoyl-CoA [cytosol] + AMP [cytosol] + PPi [cytosol]
   Genes: ACSL1

1228. (No7)
   0.0095785 prot_Q9UKU0 [extracellular] + pmet_HMR_0429 [cytosol] -> (11Z,14Z)-eicosadienoyl-CoA [cytosol] + AMP [cytosol] + PPi [cytosol]
   Genes: ACSL6

1229. (No8)
   0.0095785 prot_Q9ULC5 [extracellular] + pmet_HMR_0429 [cytosol] -> (11Z,14Z)-eicosadienoyl-CoA [cytosol] + AMP [cytosol] + PPi [cytosol]
   Genes: ACSL5

1230. (No9)
   0.0095785 prot_A0A087WXM9 [extracellular] + pmet_HMR_0429 [cytosol] -> (11Z,14Z)-eicosadienoyl-CoA [cytosol] + AMP [cytosol] + PPi [cytosol]
   Genes: MEIKIN

1231. (arm)
   (13Z,16Z)-docosadienoic acid + ATP + CoA -> pmet_HMR_0433  (cytosol)
   Genes: ACSL4 or ACSBG1 or ACSL3 or ACSBG2 or SLC27A2 or ACSL1 or ACSL6 or ACSL5 or MEIKIN

1232. (No1)
   0.0095785 prot_O60488 [extracellular] + pmet_HMR_0433 [cytosol] -> (13Z,16Z)-docosadienoyl-CoA [cytosol] + AMP [cytosol] + PPi [cytosol]
   Genes: ACSL4

1233. (reversible) (arm)
   (13Z,16Z)-docosadienoyl-CoA + AMP + PPi -> pmet_HMR_0433_REV  (cytosol)
   Genes: ACSL4 or ACSBG1 or ACSL3 or ACSBG2 or SLC27A2 or ACSL1 or ACSL6 or ACSL5 or MEIKIN

1234. (reversible) (No1)
   0.00023148 prot_O60488 [extracellular] + pmet_HMR_0433_REV [cytosol] -> (13Z,16Z)-docosadienoic acid [cytosol] + ATP [cytosol] + CoA [cytosol]
   Genes: ACSL4

1235. (reversible) (No2)
   0.00023148 prot_Q96GR2 [extracellular] + pmet_HMR_0433_REV [cytosol] -> (13Z,16Z)-docosadienoic acid [cytosol] + ATP [cytosol] + CoA [cytosol]
   Genes: ACSBG1

1236. (reversible) (No3)
   0.00023148 prot_O95573 [extracellular] + pmet_HMR_0433_REV [cytosol] -> (13Z,16Z)-docosadienoic acid [cytosol] + ATP [cytosol] + CoA [cytosol]
   Genes: ACSL3

1237. (reversible) (No4)
   0.00023148 prot_Q5FVE4 [extracellular] + pmet_HMR_0433_REV [cytosol] -> (13Z,16Z)-docosadienoic acid [cytosol] + ATP [cytosol] + CoA [cytosol]
   Genes: ACSBG2

1238. (reversible) (No5)
   0.00023148 prot_O14975 [extracellular] + pmet_HMR_0433_REV [cytosol] -> (13Z,16Z)-docosadienoic acid [cytosol] + ATP [cytosol] + CoA [cytosol]
   Genes: SLC27A2

1239. (reversible) (No6)
   0.00023148 prot_P33121 [extracellular] + pmet_HMR_0433_REV [cytosol] -> (13Z,16Z)-docosadienoic acid [cytosol] + ATP [cytosol] + CoA [cytosol]
   Genes: ACSL1

1240. (reversible) (No7)
   0.00023148 prot_Q9UKU0 [extracellular] + pmet_HMR_0433_REV [cytosol] -> (13Z,16Z)-docosadienoic acid [cytosol] + ATP [cytosol] + CoA [cytosol]
   Genes: ACSL6

1241. (reversible) (No8)
   0.00023148 prot_Q9ULC5 [extracellular] + pmet_HMR_0433_REV [cytosol] -> (13Z,16Z)-docosadienoic acid [cytosol] + ATP [cytosol] + CoA [cytosol]
   Genes: ACSL5

1242. (reversible) (No9)
   0.00023148 prot_A0A087WXM9 [extracellular] + pmet_HMR_0433_REV [cytosol] -> (13Z,16Z)-docosadienoic acid [cytosol] + ATP [cytosol] + CoA [cytosol]
   Genes: MEIKIN

1243. (No2)
   0.0095785 prot_Q96GR2 [extracellular] + pmet_HMR_0433 [cytosol] -> (13Z,16Z)-docosadienoyl-CoA [cytosol] + AMP [cytosol] + PPi [cytosol]
   Genes: ACSBG1

1244. (No3)
   0.0095785 prot_O95573 [extracellular] + pmet_HMR_0433 [cytosol] -> (13Z,16Z)-docosadienoyl-CoA [cytosol] + AMP [cytosol] + PPi [cytosol]
   Genes: ACSL3

1245. (No4)
   0.0095785 prot_Q5FVE4 [extracellular] + pmet_HMR_0433 [cytosol] -> (13Z,16Z)-docosadienoyl-CoA [cytosol] + AMP [cytosol] + PPi [cytosol]
   Genes: ACSBG2

1246. (No5)
   0.0095785 prot_O14975 [extracellular] + pmet_HMR_0433 [cytosol] -> (13Z,16Z)-docosadienoyl-CoA [cytosol] + AMP [cytosol] + PPi [cytosol]
   Genes: SLC27A2

1247. (No6)
   0.0095785 prot_P33121 [extracellular] + pmet_HMR_0433 [cytosol] -> (13Z,16Z)-docosadienoyl-CoA [cytosol] + AMP [cytosol] + PPi [cytosol]
   Genes: ACSL1

1248. (No7)
   0.0095785 prot_Q9UKU0 [extracellular] + pmet_HMR_0433 [cytosol] -> (13Z,16Z)-docosadienoyl-CoA [cytosol] + AMP [cytosol] + PPi [cytosol]
   Genes: ACSL6

1249. (No8)
   0.0095785 prot_Q9ULC5 [extracellular] + pmet_HMR_0433 [cytosol] -> (13Z,16Z)-docosadienoyl-CoA [cytosol] + AMP [cytosol] + PPi [cytosol]
   Genes: ACSL5

1250. (No9)
   0.0095785 prot_A0A087WXM9 [extracellular] + pmet_HMR_0433 [cytosol] -> (13Z,16Z)-docosadienoyl-CoA [cytosol] + AMP [cytosol] + PPi [cytosol]
   Genes: MEIKIN

1251. (arm)
   10,13,16-docosatrienoyl-CoA + AMP + PPi -> pmet_HMR_0437  (cytosol)
   Genes: ACSL4 or ACSBG1 or ACSL3 or ACSBG2 or SLC27A2 or ACSL1 or ACSL6 or ACSL5 or MEIKIN

1252. (No1)
   0.00023148 prot_O60488 [extracellular] + pmet_HMR_0437 [cytosol] -> 10,13,16-docosatriynoic acid [cytosol] + ATP [cytosol] + CoA [cytosol]
   Genes: ACSL4

1253. (reversible) (arm)
   10,13,16-docosatriynoic acid + ATP + CoA -> pmet_HMR_0437_REV  (cytosol)
   Genes: ACSL4 or ACSBG1 or ACSL3 or ACSBG2 or SLC27A2 or ACSL1 or ACSL6 or ACSL5 or MEIKIN

1254. (reversible) (No1)
   0.0095785 prot_O60488 [extracellular] + pmet_HMR_0437_REV [cytosol] -> 10,13,16-docosatrienoyl-CoA [cytosol] + AMP [cytosol] + PPi [cytosol]
   Genes: ACSL4

1255. (reversible) (No2)
   0.0095785 prot_Q96GR2 [extracellular] + pmet_HMR_0437_REV [cytosol] -> 10,13,16-docosatrienoyl-CoA [cytosol] + AMP [cytosol] + PPi [cytosol]
   Genes: ACSBG1

1256. (reversible) (No3)
   0.0095785 prot_O95573 [extracellular] + pmet_HMR_0437_REV [cytosol] -> 10,13,16-docosatrienoyl-CoA [cytosol] + AMP [cytosol] + PPi [cytosol]
   Genes: ACSL3

1257. (reversible) (No4)
   0.0095785 prot_Q5FVE4 [extracellular] + pmet_HMR_0437_REV [cytosol] -> 10,13,16-docosatrienoyl-CoA [cytosol] + AMP [cytosol] + PPi [cytosol]
   Genes: ACSBG2

1258. (reversible) (No5)
   0.0095785 prot_O14975 [extracellular] + pmet_HMR_0437_REV [cytosol] -> 10,13,16-docosatrienoyl-CoA [cytosol] + AMP [cytosol] + PPi [cytosol]
   Genes: SLC27A2

1259. (reversible) (No6)
   0.0095785 prot_P33121 [extracellular] + pmet_HMR_0437_REV [cytosol] -> 10,13,16-docosatrienoyl-CoA [cytosol] + AMP [cytosol] + PPi [cytosol]
   Genes: ACSL1

1260. (reversible) (No7)
   0.0095785 prot_Q9UKU0 [extracellular] + pmet_HMR_0437_REV [cytosol] -> 10,13,16-docosatrienoyl-CoA [cytosol] + AMP [cytosol] + PPi [cytosol]
   Genes: ACSL6

1261. (reversible) (No8)
   0.0095785 prot_Q9ULC5 [extracellular] + pmet_HMR_0437_REV [cytosol] -> 10,13,16-docosatrienoyl-CoA [cytosol] + AMP [cytosol] + PPi [cytosol]
   Genes: ACSL5

1262. (reversible) (No9)
   0.0095785 prot_A0A087WXM9 [extracellular] + pmet_HMR_0437_REV [cytosol] -> 10,13,16-docosatrienoyl-CoA [cytosol] + AMP [cytosol] + PPi [cytosol]
   Genes: MEIKIN

1263. (No2)
   0.00023148 prot_Q96GR2 [extracellular] + pmet_HMR_0437 [cytosol] -> 10,13,16-docosatriynoic acid [cytosol] + ATP [cytosol] + CoA [cytosol]
   Genes: ACSBG1

1264. (No3)
   0.00023148 prot_O95573 [extracellular] + pmet_HMR_0437 [cytosol] -> 10,13,16-docosatriynoic acid [cytosol] + ATP [cytosol] + CoA [cytosol]
   Genes: ACSL3

1265. (No4)
   0.00023148 prot_Q5FVE4 [extracellular] + pmet_HMR_0437 [cytosol] -> 10,13,16-docosatriynoic acid [cytosol] + ATP [cytosol] + CoA [cytosol]
   Genes: ACSBG2

1266. (No5)
   0.00023148 prot_O14975 [extracellular] + pmet_HMR_0437 [cytosol] -> 10,13,16-docosatriynoic acid [cytosol] + ATP [cytosol] + CoA [cytosol]
   Genes: SLC27A2

1267. (No6)
   0.00023148 prot_P33121 [extracellular] + pmet_HMR_0437 [cytosol] -> 10,13,16-docosatriynoic acid [cytosol] + ATP [cytosol] + CoA [cytosol]
   Genes: ACSL1

1268. (No7)
   0.00023148 prot_Q9UKU0 [extracellular] + pmet_HMR_0437 [cytosol] -> 10,13,16-docosatriynoic acid [cytosol] + ATP [cytosol] + CoA [cytosol]
   Genes: ACSL6

1269. (No8)
   0.00023148 prot_Q9ULC5 [extracellular] + pmet_HMR_0437 [cytosol] -> 10,13,16-docosatriynoic acid [cytosol] + ATP [cytosol] + CoA [cytosol]
   Genes: ACSL5

1270. (No9)
   0.00023148 prot_A0A087WXM9 [extracellular] + pmet_HMR_0437 [cytosol] -> 10,13,16-docosatriynoic acid [cytosol] + ATP [cytosol] + CoA [cytosol]
   Genes: MEIKIN

Subsystem: Fatty acid activation (cytosolic)